Biosynthesis of amino acids - Streptococcus agalactiae SA20
KEGG pathway sags01230
Organism: Streptococcus agalactiae SA20 (Prokaryotes > Bacteria > Bacilli > Streptococcus)
The steps and any description are KEGG's general ones. This genome's genes are matched to them by orthology.
Class: Pathway map

This map presents a modular architecture of the biosynthesis pathways of twenty amino acids, which may be viewed as consisting of the core part and its extensions. The core part is the KEGG module for conversion of three-carbon compounds from glyceraldehyde-3P to pyruvate, together with the pathways around serine and glycine. This KEGG module is the most conserved one in the KEGG MODULE database and is found in almost all the completely sequenced genomes. The extensions are the pathways containing the reaction modules RM001, RM033, RM032, and RM002 for biosynthesis of branched-chain amino acids (left) and basic amino acids (bottom), and the pathways for biosynthesis of histidine and aromatic amino acids (top right). It is interesting to note that the so-called essential amino acids that cannot be synthesized in human and other organisms generally appear in these extensions. Furthermore, the bottom extension of basic amino acids appears to be most divergent containing multiple pathways for lysine biosynthesis and multiple gene sets for arginine biosynthesis.

## Glycolysis, core module involving three-carbon compounds (module M00002, complete in this genome)
Step 1: Glycerone phosphate <=> D-Glyceraldehyde 3-phosphate. D-Glyceraldehyde 3-phosphate <=> Glycerone phosphate (R01015, EC 5.3.1.1). Catalysed by triosephosphate isomerase (TIM): tpiA (SaSA20_0638).
Step 2: D-Glyceraldehyde 3-phosphate <=> 3-Phospho-D-glyceroyl phosphate. D-Glyceraldehyde 3-phosphate + Orthophosphate + NAD+ <=> 3-Phospho-D-glyceroyl phosphate + NADH + H+ (R01061, EC 1.2.1.12). Catalysed by glyceraldehyde 3-phosphate dehydrogenase (phosphorylating): gap (SaSA20_1475).
Step 3: 3-Phospho-D-glyceroyl phosphate <=> 3-Phospho-D-glycerate. ATP + 3-Phospho-D-glycerate <=> ADP + 3-Phospho-D-glyceroyl phosphate (R01512, EC 2.7.2.3). Catalysed by phosphoglycerate kinase: pgk (SaSA20_1473).
Step 4: 3-Phospho-D-glycerate <=> 2-Phospho-D-glycerate. 2-Phospho-D-glycerate <=> 3-Phospho-D-glycerate (R01518, EC 5.4.2.11). Catalysed by 2,3-bisphosphoglycerate-dependent phosphoglycerate mutase: gpmA (SaSA20_0639).
Step 5: 2-Phospho-D-glycerate <=> Phosphoenolpyruvate. 2-Phospho-D-glycerate <=> Phosphoenolpyruvate + H2O (R00658, EC 4.2.1.11). Catalysed by enolase 1/2/3: eno (SaSA20_0534).
Step 6: Phosphoenolpyruvate => Pyruvate. ATP + Pyruvate <=> ADP + Phosphoenolpyruvate (R00200, EC 2.7.1.40). Catalysed by pyruvate kinase: SaSA20_0790.

## Threonine biosynthesis, aspartate => homoserine => threonine (module M00018, complete in this genome)
Step 1: L-Aspartate => 4-Phospho-L-aspartate. ATP + L-Aspartate <=> ADP + 4-Phospho-L-aspartate (R00480, EC 2.7.2.4). Catalysed by aspartate kinase: SaSA20_0308.
Step 2: 4-Phospho-L-aspartate => L-Aspartate 4-semialdehyde. L-Aspartate 4-semialdehyde + Orthophosphate + NADP+ <=> 4-Phospho-L-aspartate + NADPH + H+ (R02291, EC 1.2.1.11). Catalysed by aspartate-semialdehyde dehydrogenase: asd (SaSA20_0876).
Step 3: L-Aspartate 4-semialdehyde => L-Homoserine. L-Homoserine + NAD+ <=> L-Aspartate 4-semialdehyde + NADH + H+ (R01773, EC 1.1.1.3). Catalysed by homoserine dehydrogenase: hom (SaSA20_0945). Alternatively: L-Homoserine + NADP+ <=> L-Aspartate 4-semialdehyde + NADPH + H+ (R01775, EC 1.1.1.3). Catalysed by homoserine dehydrogenase: hom.
Step 4: L-Homoserine => O-Phospho-L-homoserine. ATP + L-Homoserine <=> ADP + O-Phospho-L-homoserine (R01771, EC 2.7.1.39). Catalysed by homoserine kinase: thrB (SaSA20_0944).
Step 5: O-Phospho-L-homoserine => L-Threonine. O-Phospho-L-homoserine + H2O <=> L-Threonine + Orthophosphate (R01466, EC 4.2.3.1). Catalysed by threonine synthase: thrC (SaSA20_0055).

## Pentose phosphate pathway, non-oxidative phase, fructose-6P => ribose-5P (module M00007, complete in this genome)
Step 1: D-Fructose 6-phosphate + D-Glyceraldehyde 3-phosphate <=> D-Erythrose 4-phosphate + D-Xylulose 5-phosphate (R01067, EC 2.2.1.1). Catalysed by transketolase: SaSA20_0193, tkt (SaSA20_0250).
Step 2: D-Erythrose 4-phosphate + D-Fructose 6-phosphate <=> Sedoheptulose 7-phosphate + D-Glyceraldehyde 3-phosphate. Sedoheptulose 7-phosphate + D-Glyceraldehyde 3-phosphate <=> D-Erythrose 4-phosphate + D-Fructose 6-phosphate (R08575, EC 2.2.1.2). Catalysed by transaldolase: SaSA20_1517.
Step 3: Sedoheptulose 7-phosphate + D-Glyceraldehyde 3-phosphate <=> D-Ribose 5-phosphate + D-Xylulose 5-phosphate (R01641, EC 2.2.1.1). Catalysed by transketolase: SaSA20_0193, tkt.
Step 4: D-Xylulose 5-phosphate <=> D-Ribulose 5-phosphate. D-Ribulose 5-phosphate <=> D-Xylulose 5-phosphate (R01529, EC 5.1.3.1). Catalysed by ribulose-phosphate 3-epimerase: rpe (SaSA20_1483).
Step 5: D-Ribulose 5-phosphate <=> D-Ribose 5-phosphate. D-Ribose 5-phosphate <=> D-Ribulose 5-phosphate (R01056, EC 5.3.1.6). Catalysed by ribose 5-phosphate isomerase A: rpiA (SaSA20_1002).

## Serine biosynthesis, glycerate-3P => serine (module M00020, complete in this genome)
Step 1: 3-Phospho-D-glycerate <=> 3-Phosphonooxypyruvate. 3-Phospho-D-glycerate + NAD+ <=> 3-Phosphonooxypyruvate + NADH + H+ (R01513, EC 1.1.1.95). Catalysed by D-3-phosphoglycerate dehydrogenase / 2-oxoglutarate reductase: SaSA20_1287.
Step 2: 3-Phosphonooxypyruvate <=> O-Phospho-L-serine. O-Phospho-L-serine + 2-Oxoglutarate <=> 3-Phosphonooxypyruvate + L-Glutamate (R04173, EC 2.6.1.52). Catalysed by phosphoserine aminotransferase: serC (SaSA20_1289).
Step 3: O-Phospho-L-serine => L-Serine. O-Phospho-L-serine + H2O <=> L-Serine + Orthophosphate (R00582, EC 3.1.3.3). Catalysed by phosphoserine phosphatase: SaSA20_0531.

## Proline biosynthesis, glutamate => proline (module M00015, complete in this genome)
Step 1: L-Glutamate => L-Glutamyl 5-phosphate. ATP + L-Glutamate <=> ADP + L-Glutamyl 5-phosphate (R00239, EC 2.7.2.11). Catalysed by glutamate 5-kinase: proB (SaSA20_0255).
Step 2: L-Glutamyl 5-phosphate => L-Glutamate 5-semialdehyde. L-Glutamate 5-semialdehyde + Orthophosphate + NADP+ <=> L-Glutamyl 5-phosphate + NADPH + H+ (R03313, EC 1.2.1.41). Catalysed by glutamate-5-semialdehyde dehydrogenase: proA (SaSA20_0256).
Step 3: L-Glutamate 5-semialdehyde => (S)-1-Pyrroline-5-carboxylate. L-Glutamate 5-semialdehyde <=> (S)-1-Pyrroline-5-carboxylate + H2O (R03314). Non-enzymatic.
Step 4: (S)-1-Pyrroline-5-carboxylate => L-Proline. L-Proline + NADP+ <=> (S)-1-Pyrroline-5-carboxylate + NADPH + H+ (R01251, EC 1.5.1.2). Catalysed by pyrroline-5-carboxylate reductase: proC (SaSA20_0169).

## Arginine biosynthesis, ornithine => arginine (module M00844, complete in this genome)
Step 1: Carbamoyl phosphate + L-Ornithine => L-Citrulline. Carbamoyl phosphate + L-Ornithine <=> Orthophosphate + L-Citrulline (R01398, EC 2.1.3.3). Catalysed by ornithine carbamoyltransferase: argF (SaSA20_1723), arcB (SaSA20_1762).
Step 2: L-Citrulline + L-Aspartate => N-(L-Arginino)succinate. ATP + L-Citrulline + L-Aspartate <=> AMP + Diphosphate + N-(L-Arginino)succinate (R01954, EC 6.3.4.5). Catalysed by argininosuccinate synthase: argG (SaSA20_0122).
Step 3: N-(L-Arginino)succinate => L-Arginine + Fumarate. N-(L-Arginino)succinate <=> Fumarate + L-Arginine (R01086, EC 4.3.2.1). Catalysed by argininosuccinate lyase: argH (SaSA20_0123).

## Methionine biosynthesis, aspartate => homoserine => methionine (module M00017, partly present)
Step 1: L-Aspartate => 4-Phospho-L-aspartate. Reaction R00480 (SaSA20_0308), as in step 1 of module M00018.
Step 2: 4-Phospho-L-aspartate => L-Aspartate 4-semialdehyde. Reaction R02291 (asd), as in step 2 of module M00018.
Step 3: L-Aspartate 4-semialdehyde => L-Homoserine. Reaction R01773 (hom), as in step 3 of module M00018. Alternatively: Reaction R01775 (hom), as in step 3 of module M00018.
Step 4: L-Homoserine => O-Succinyl-L-homoserine. Reaction R01777. No gene is listed for this step.
Step 5: O-Succinyl-L-homoserine => L-Cystathionine. Reaction R03260. No gene is listed for this step.
Step 6: From the product of step 3: L-Homoserine => O-Phospho-L-homoserine. Reaction R01771 (thrB), as in step 4 of module M00018.
Step 7: O-Phospho-L-homoserine => L-Cystathionine. Reaction R13363. No gene is listed for this step.
Step 8: L-Cystathionine => L-Homocysteine. L-Cystathionine + H2O <=> L-Homocysteine + Ammonia + Pyruvate (R01286, EC 4.4.1.13). Catalysed by cysteine-S-conjugate beta-lyase: SaSA20_1305.
Step 9: L-Homocysteine => L-Methionine. 5-Methyltetrahydrofolate + L-Homocysteine <=> Tetrahydrofolate + L-Methionine (R00946, EC 2.1.1.13). Catalysed by methionine synthase / methylenetetrahydrofolate reductase (NADH): SaSA20_1663. Alternatively: 5-Methyltetrahydropteroyltri-L-glutamate + L-Homocysteine <=> Tetrahydropteroyltri-L-glutamate + L-Methionine (R04405, EC 2.1.1.14). Catalysed by 5-methyltetrahydropteroyltriglutamate--homocysteine methyltransferase: metE (SaSA20_1664).

## Shikimate pathway, phosphoenolpyruvate + erythrose-4P => chorismate (module M00022, partly present)
Step 1: Phosphoenolpyruvate + D-Erythrose 4-phosphate => 2-Dehydro-3-deoxy-D-arabino-heptonate 7-phosphate. Phosphoenolpyruvate + D-Erythrose 4-phosphate + H2O <=> 2-Dehydro-3-deoxy-D-arabino-heptonate 7-phosphate + Orthophosphate (R01826, EC 2.5.1.54). Catalysed by 3-deoxy-7-phosphoheptulonate synthase: SaSA20_1399.
Step 2: 2-Dehydro-3-deoxy-D-arabino-heptonate 7-phosphate => 3-Dehydroquinate. 2-Dehydro-3-deoxy-D-arabino-heptonate 7-phosphate <=> 3-Dehydroquinate + Orthophosphate (R03083, EC 4.2.3.4). Catalysed by 3-dehydroquinate synthase: aroB (SaSA20_1118).
Step 3: 3-Dehydroquinate => 3-Dehydroshikimate. 3-Dehydroquinate <=> 3-Dehydroshikimate + H2O (R03084, EC 4.2.1.10). Catalysed by 3-dehydroquinate dehydratase I: aroD (SaSA20_1119).
Step 4: 3-Dehydroshikimate => Shikimate. Reaction R02413. No gene is listed for this step.
Step 5: Shikimate => Shikimate 3-phosphate. ATP + Shikimate <=> ADP + Shikimate 3-phosphate (R02412, EC 2.7.1.71). Catalysed by shikimate kinase: aroK (SaSA20_0537).
Step 6: Shikimate 3-phosphate => 5-O-(1-Carboxyvinyl)-3-phosphoshikimate. Phosphoenolpyruvate + Shikimate 3-phosphate <=> Orthophosphate + 5-O-(1-Carboxyvinyl)-3-phosphoshikimate (R03460, EC 2.5.1.19). Catalysed by 3-phosphoshikimate 1-carboxyvinyltransferase: aroA (SaSA20_0536).
Step 7: 5-O-(1-Carboxyvinyl)-3-phosphoshikimate => Chorismate. 5-O-(1-Carboxyvinyl)-3-phosphoshikimate <=> Chorismate + Orthophosphate (R01714, EC 4.2.3.5). Catalysed by chorismate synthase: aroC (SaSA20_1117).

## Cysteine biosynthesis, methionine => cysteine (module M00609, partly present)
Step 1: L-Methionine => S-Adenosyl-L-methionine. Orthophosphate + Diphosphate + S-Adenosyl-L-methionine <=> ATP + L-Methionine + H2O (R00177, EC 2.5.1.6). Catalysed by S-adenosylmethionine synthetase: metK (SaSA20_0705).
Step 2: S-Adenosyl-L-methionine => S-Adenosyl-L-homocysteine. Reaction R10404. No gene is listed for this step.
Step 3: S-Adenosyl-L-homocysteine => S-Ribosyl-L-homocysteine. S-Adenosyl-L-homocysteine + H2O <=> S-Ribosyl-L-homocysteine + Adenine (R00194, EC 3.2.2.9). Catalysed by adenosylhomocysteine nucleosidase: SaSA20_1261.
Step 4: S-Ribosyl-L-homocysteine => L-Homocysteine. S-Ribosyl-L-homocysteine <=> (S)-4,5-Dihydroxypentane-2,3-dione + L-Homocysteine (R01291, EC 4.4.1.21). Catalysed by S-ribosylhomocysteine lyase: luxS (SaSA20_0277).
Step 5: L-Homocysteine => L-Cystathionine. Reaction R10305. No gene is listed for this step.
Step 6: L-Cystathionine => L-Cysteine. Reaction R01001. No gene is listed for this step.

## Formaldehyde assimilation, ribulose monophosphate pathway (module M00345, partly present)
Step 1: D-Ribulose 5-phosphate + Formaldehyde <=> D-arabino-Hex-3-ulose 6-phosphate. Reaction R05338. No gene is listed for this step.
Step 2: D-arabino-Hex-3-ulose 6-phosphate <=> D-Fructose 6-phosphate. Reaction R05339. No gene is listed for this step.
Step 3: D-Fructose 6-phosphate <=> D-Fructose 1,6-bisphosphate. ATP + D-Fructose 6-phosphate <=> ADP + D-Fructose 1,6-bisphosphate (R00756, EC 2.7.1.11). Catalysed by 6-phosphofructokinase 1: pfkA (SaSA20_0789).
Step 4: D-Fructose 1,6-bisphosphate <=> D-Glyceraldehyde 3-phosphate. D-Fructose 1,6-bisphosphate <=> Glycerone phosphate + D-Glyceraldehyde 3-phosphate (R01068, EC 4.1.2.13). Catalysed by fructose-bisphosphate aldolase, class II: fba (SaSA20_0124).

## Further reactions
  Pyruvate => (S)-2-Acetolactate. (S)-2-Acetolactate + CO2 <=> 2 Pyruvate (R00226, EC 2.2.1.6). Catalysed by acetolactate synthase I/II/III large subunit: SaSA20_1011.
  3-Methyl-2-oxobutanoic acid <=> L-Valine. L-Valine + 2-Oxoglutarate <=> 3-Methyl-2-oxobutanoic acid + L-Glutamate (R01214, EC 2.6.1.42). Catalysed by branched-chain amino acid aminotransferase: ilvE (SaSA20_0974).
  2-Oxobutanoate => (S)-2-Aceto-2-hydroxybutanoate. Pyruvate + 2-Oxobutanoate <=> (S)-2-Aceto-2-hydroxybutanoate + CO2 (R08648, EC 2.2.1.6). Catalysed by acetolactate synthase I/II/III large subunit: SaSA20_1011.
  (S)-3-Methyl-2-oxopentanoic acid <=> L-Isoleucine. L-Isoleucine + 2-Oxoglutarate <=> (S)-3-Methyl-2-oxopentanoic acid + L-Glutamate (R02199, EC 2.6.1.42). Catalysed by branched-chain amino acid aminotransferase: ilvE.
  N-Acetyl-L-2-amino-6-oxopimelate => N6-Acetyl-LL-2,6-diaminoheptanedioate. N6-Acetyl-LL-2,6-diaminoheptanedioate + 2-Oxoglutarate <=> N-Acetyl-L-2-amino-6-oxopimelate + L-Glutamate (R04467, EC 2.6.1.-). Catalysed by aminotransferase: SaSA20_0018.
  N-Succinyl-LL-2,6-diaminoheptanedioate => LL-2,6-Diaminoheptanedioate. N-Succinyl-LL-2,6-diaminoheptanedioate + H2O <=> Succinate + LL-2,6-Diaminoheptanedioate (R02734, EC 3.5.1.18). Catalysed by succinyl-diaminopimelate desuccinylase: SaSA20_1356.
  Chorismate => Anthranilate. Chorismate + Ammonia <=> Anthranilate + Pyruvate + H2O (R00985, EC 4.1.3.27). Catalysed by anthranilate synthase component II: trpG (SaSA20_0449).
  Chorismate => Anthranilate. Chorismate + L-Glutamine <=> Anthranilate + Pyruvate + L-Glutamate (R00986, EC 4.1.3.27). Catalysed by anthranilate synthase component II: trpG.
  Chorismate <=> Prephenate (R01715, EC 5.4.99.5). Catalysed by chorismate mutase: SaSA20_0524.
  L-Serine => O-Acetyl-L-serine. L-Serine + Acetyl-CoA <=> O-Acetyl-L-serine + CoA (R00586, EC 2.3.1.30). Catalysed by serine O-acetyltransferase: cysE (SaSA20_0198).
  D-Ribose 5-phosphate => 5-Phospho-alpha-D-ribose 1-diphosphate. ATP + D-Ribose 5-phosphate <=> AMP + 5-Phospho-alpha-D-ribose 1-diphosphate (R01049, EC 2.7.6.1). Catalysed by ribose-phosphate pyrophosphokinase: prs (SaSA20_0017), prs2 (SaSA20_0916).
  L-Histidinol phosphate => L-Histidinol. L-Histidinol phosphate + H2O <=> L-Histidinol + Orthophosphate (R03013, EC 3.1.3.15). Catalysed by histidinol-phosphatase (PHP family): SaSA20_1035.
  L-Aspartate => L-Asparagine. ATP + L-Aspartate + Ammonia <=> AMP + Diphosphate + L-Asparagine (R00483, EC 6.3.1.1). Catalysed by aspartate--ammonia ligase: asnA (SaSA20_0437).
  L-Glutamate => L-Glutamine. ATP + L-Glutamate + Ammonia <=> ADP + Orthophosphate + L-Glutamine (R00253, EC 6.3.1.2). Catalysed by glutamine synthetase: glnA (SaSA20_1470).
  L-Threonine <=> Glycine. L-Threonine <=> Glycine + Acetaldehyde (R00751, EC 4.1.2.48). Catalysed by threonine aldolase: SaSA20_1463.
  Glycine <=> L-Serine. 5,10-Methylenetetrahydrofolate + Glycine + H2O <=> Tetrahydrofolate + L-Serine (R00945, EC 2.1.2.1). Catalysed by glycine hydroxymethyltransferase: SaSA20_0549d, glyA (SaSA20_0895).
  L-Serine => Pyruvate. L-Serine <=> Pyruvate + Ammonia (R00220, EC 4.3.1.17). Catalysed by L-serine dehydratase: sdhB (SaSA20_1742), sdhA (SaSA20_1743).
  2-Oxoglutarate <=> L-Glutamate. L-Alanine + 2-Oxoglutarate <=> Pyruvate + L-Glutamate (R00258, EC 2.6.1.2). Catalysed by alanine-synthesizing transaminase: SaSA20_1389.
  (S)-1-Pyrroline-5-carboxylate => L-Proline. L-Proline + NAD+ <=> (S)-1-Pyrroline-5-carboxylate + NADH + H+ (R01248, EC 1.5.1.2). Catalysed by pyrroline-5-carboxylate reductase: proC.
  L-Leucine <=> 4-Methyl-2-oxopentanoate. L-Leucine + 2-Oxoglutarate <=> 4-Methyl-2-oxopentanoate + L-Glutamate (R01090, EC 2.6.1.42). Catalysed by branched-chain amino acid aminotransferase: ilvE.

## Modules complete in this genome
  Serine biosynthesis, glycerate-3P => serine (M00020)
  Glycolysis, core module involving three-carbon compounds (M00002)
  PRPP biosynthesis, ribose-5P => PRPP (M00005)
  Pentose phosphate pathway, non-oxidative phase, fructose-6P => ribose-5P (M00007)
  Proline biosynthesis, glutamate => proline (M00015)
  Threonine biosynthesis, aspartate => homoserine => threonine (M00018)
  Arginine biosynthesis, ornithine => arginine (M00844)
